Terpenoid backbone biosynthesis in Ureaplasma urealyticum serovar 8 str. ATCC 27618
Subsystem of AGORA 1.03 Ureaplasma urealyticum serovar 8 str. ATCC 27618, a genome-scale metabolic model of Ureaplasma urealyticum serovar 8 str. ATCC 27618. It holds 9 reactions and 1 gene.

1. 1-deoxy-D-xylulose 5-phosphate synthase (DXPS), EC 2.2.1.7
   Glyceraldehyde 3-phosphate + H+ + pyruvate → CO2 + 1-deoxy-D-xylulose 5-phosphate  (cytosol)

2. 1-deoxy-D-xylulose reductoisomerase (DXPRIi), EC 1.1.1.267
   1-deoxy-D-xylulose 5-phosphate + H+ + NADPH → 2-C-methyl-D-erythritol 4-phosphate + NADP+  (cytosol)

3. 2-C-methyl-D-erythritol 4-phosphate cytidylyltransferase (MEPCT), EC 2.7.7.60
   2-C-methyl-D-erythritol 4-phosphate + CTP + H+ → 4-(cytidine 5-diphospho)-2-C-methyl-D-erythritol + Diphosphate  (cytosol)

4. 4-(cytidine 5-diphospho)-2-C-methyl-D-erythritol kinase (CDPMEK), EC 2.7.1.148
   4-(cytidine 5-diphospho)-2-C-methyl-D-erythritol + ATP → 2-phospho-4-(cytidine 5-diphospho)-2-C-methyl-D-erythritol + ADP + H+  (cytosol)
   Genes: g.2647.peg.443

5. 2-C-methyl-D-erythritol 2,4-cyclodiphosphate synthase (MECDPS), EC 4.6.1.12
   2-phospho-4-(cytidine 5-diphospho)-2-C-methyl-D-erythritol → 2-C-methyl-D-erythritol 2,4-cyclodiphosphate + CMP  (cytosol)

6. 2C-methyl-D-erythritol 2,4 cyclodiphosphate dehydratase (MECDPDH2)
   2-C-methyl-D-erythritol 2,4-cyclodiphosphate + NADH → 1-hydroxy-2-methyl-2-(E)-butenyl 4-diphosphate + H2O + NAD+  (cytosol)

7. 1-hydroxy-2-methyl-2-(E)-butenyl 4-diphosphate reductase (dmpp) (DMPPS), EC 1.17.1.2
   1-hydroxy-2-methyl-2-(E)-butenyl 4-diphosphate + H+ + NADH → Dimethylallyl diphosphate + H2O + NAD+  (cytosol)

8. prenyl transferase (PREN)
   Farnesyl diphosphate + 4 Isopentenyl diphosphate → all-trans-Heptaprenyl diphosphate + 4 Diphosphate  (cytosol)

9. all-trans-Heptaprenyltransferase (HETT)
   all-trans-Heptaprenyl diphosphate + Isopentenyl diphosphate → all-trans-Octaprenyl diphosphate + Diphosphate  (cytosol)
   Genes: unknown gene